phaeogem Ectocarpus sp6 SP: lipoate biosynthesis and incorporation (yeast)
Organism: Ectocarpus
4 reactions and 18 genes.

- an octanoyl-[acp] + [glycine cleavage system lipoyl-carrier protein]-L-lysine → a [glycine-cleavage complex H protein] N6-octanoyl-L-lysine + a soluble [acyl-carrier protein] + H+ in the cytosol. octanoyl:GcvH transferase, encoded by (Ecto_sp6_S_contig7_15990_1) or (Ecto_sp6_S_contig39_11130_1) or (Ecto_sp6_S_contig51_13596_1) or (Ecto_sp6_S_contig72_16373_1).
- 2 S-adenosyl-L-methionine + a [glycine-cleavage complex H protein] N6-octanoyl-L-lysine + 2 a sulfurated + 2 a reduced [2Fe-2S] ferredoxin → a [glycine-cleavage complex H protein] N6-[(R)-lipoyl]-L-lysine + 2 L-methionine + 2 5'-deoxyadenosine + 2 an unsulfurated + 2 an oxidized [2Fe-2S] ferredoxin in the cytosol. RXN-14950, encoded by (Ecto_sp6_S_contig19_5591_1) or (Ecto_sp6_S_contig23_7146_1) or (Ecto_sp6_S_contig404_11844_1 and Ecto_sp6_S_contig21_6670_1 and Ecto_sp6_S_contig21_6629_1) or (Ecto_sp6_S_contig44_12335_1) or (Ecto_sp6_S_contig9_18153_1) or (Ecto_sp6_S_contig404_11844_1 and Ecto_sp6_S_contig21_6670_1) or (Ecto_sp6_S_contig9_18134_1 and Ecto_sp6_S_contig9_18150_1) or (Ecto_sp6_S_contig31_9482_1) or (Ecto_sp6_S_contig20_6320_1) or (Ecto_sp6_S_contig68_15679_1) or (Ecto_sp6_S_contig21_6629_1) or (Ecto_sp6_S_contig9_18227_1) or (Ecto_sp6_S_contig9_18150_1) or (Ecto_sp6_S_contig9_18134_1) or (Ecto_sp6_S_contig7_15990_1) or (Ecto_sp6_S_contig9_18227_1 and Ecto_sp6_S_contig9_18134_1 and Ecto_sp6_S_contig9_18150_1 and Ecto_sp6_S_contig9_18153_1) or (Ecto_sp6_S_contig247_7568_1).
- 2 S-adenosyl-L-methionine + a [pyruvate dehydrogenase E2 protein] N6-octanoyl-L-lysine + 2 a sulfurated + 2 a reduced [2Fe-2S] ferredoxin → a [pyruvate dehydrogenase E2 protein] N6-lipoyl-L-lysine + 2 L-methionine + 2 5'-deoxyadenosine + 2 an unsulfurated + 2 an oxidized [2Fe-2S] ferredoxin in the cytosol. RXN-14957, encoded by (Ecto_sp6_S_contig19_5591_1) or (Ecto_sp6_S_contig31_9482_1) or (Ecto_sp6_S_contig68_15679_1) or (Ecto_sp6_S_contig44_12335_1) or (Ecto_sp6_S_contig20_6320_1) or (Ecto_sp6_S_contig23_7146_1) or (Ecto_sp6_S_contig9_18227_1 and Ecto_sp6_S_contig9_18134_1 and Ecto_sp6_S_contig9_18150_1 and Ecto_sp6_S_contig9_18153_1) or (Ecto_sp6_S_contig404_11844_1 and Ecto_sp6_S_contig21_6670_1 and Ecto_sp6_S_contig21_6629_1) or (Ecto_sp6_S_contig9_18153_1) or (Ecto_sp6_S_contig21_6629_1) or (Ecto_sp6_S_contig9_18134_1) or (Ecto_sp6_S_contig9_18227_1) or (Ecto_sp6_S_contig404_11844_1 and Ecto_sp6_S_contig21_6670_1) or (Ecto_sp6_S_contig9_18134_1 and Ecto_sp6_S_contig9_18150_1) or (Ecto_sp6_S_contig247_7568_1) or (Ecto_sp6_S_contig9_18150_1) or (Ecto_sp6_S_contig7_15990_1).
- 2 S-adenosyl-L-methionine + a [2-oxoglutarate-dehydrogenase E2 protein] N6-octanoyl-L-lysine + 2 a sulfurated + 2 a reduced [2Fe-2S] ferredoxin → a [2-oxoglutarate dehydrogenase E2 protein] N6-lipoyl-L-lysine + 2 L-methionine + 2 5'-deoxyadenosine + 2 an unsulfurated + 2 an oxidized [2Fe-2S] ferredoxin in the cytosol. RXN-14959, encoded by (Ecto_sp6_S_contig31_9482_1) or (Ecto_sp6_S_contig68_15679_1) or (Ecto_sp6_S_contig404_11844_1 and Ecto_sp6_S_contig21_6670_1 and Ecto_sp6_S_contig21_6629_1) or (Ecto_sp6_S_contig19_5591_1) or (Ecto_sp6_S_contig23_7146_1) or (Ecto_sp6_S_contig20_6320_1) or (Ecto_sp6_S_contig44_12335_1) or (Ecto_sp6_S_contig9_18227_1 and Ecto_sp6_S_contig9_18134_1 and Ecto_sp6_S_contig9_18150_1 and Ecto_sp6_S_contig9_18153_1) or (Ecto_sp6_S_contig9_18153_1) or (Ecto_sp6_S_contig21_6629_1) or (Ecto_sp6_S_contig9_18134_1) or (Ecto_sp6_S_contig9_18227_1) or (Ecto_sp6_S_contig404_11844_1 and Ecto_sp6_S_contig21_6670_1) or (Ecto_sp6_S_contig9_18134_1 and Ecto_sp6_S_contig9_18150_1) or (Ecto_sp6_S_contig247_7568_1) or (Ecto_sp6_S_contig9_18150_1) or (Ecto_sp6_S_contig7_15990_1).

Genes: Ecto_sp6_S_contig7_15990_1, Ecto_sp6_S_contig39_11130_1, Ecto_sp6_S_contig51_13596_1, Ecto_sp6_S_contig72_16373_1, Ecto_sp6_S_contig19_5591_1, Ecto_sp6_S_contig23_7146_1, Ecto_sp6_S_contig404_11844_1, Ecto_sp6_S_contig21_6670_1, Ecto_sp6_S_contig21_6629_1, Ecto_sp6_S_contig44_12335_1, Ecto_sp6_S_contig9_18153_1, Ecto_sp6_S_contig9_18134_1, Ecto_sp6_S_contig9_18150_1, Ecto_sp6_S_contig31_9482_1, Ecto_sp6_S_contig20_6320_1, Ecto_sp6_S_contig68_15679_1, Ecto_sp6_S_contig9_18227_1, Ecto_sp6_S_contig247_7568_1